One subsystem of 1263062.0 (lanl/friendlyNets), a genome-scale metabolic model of Eshraghiella crossota CAG:259: 3 reactions and 6 genes.
The model file names no subsystems; reactions are grouped by the subsystem or pathway that their identifiers have in BiGG, VMH, KEGG or MetaCyc, so a group may be only a fragment of its pathway.

- D-Tagatose 6-phosphate + ATP -> D-Tagatose 1,6-biphosphate + ADP + H+ in the cytosol. ATP:D-tagatose-6-phosphate 1-phosphotransferase (EC 2.7.1.11, 2.7.1.144, 2.7.1.56), encoded by CCY77232.1 or CCY75413.1.
- UDP-glucose <-> UDP-galactose in the cytosol. UDPglucose 4-epimerase (EC 5.1.3.2), encoded by CCY75749.1 or CCY76192.1 or CCY75710.1.
- UDP-galactose <-> UDP-D-galacto-1,4-furanose in the cytosol. UDP-D-galactopyranose furanomutase (EC 5.4.99.9), encoded by CCY76177.1.

Subsystem: Galactose metabolism